AGORA2 Cutibacterium acnes SK182: Glycolysis/gluconeogenesis
Organism: Cutibacterium acnes SK182
34 reactions and 54 genes.

1. 6-phospho-beta-glucosidase (6PHBG), EC 3.2.1.86
   H2O + Salicin 6-phosphate → 2-(Hydroxymethyl)phenol + D-Glucose 6-phosphate  (cytosol)
   Genes: HMPREF9205_RS0111355 or WP_002519820.1 or WP_002547763.1 or HMPREF9205_RS07460

2. alpha-D-Glucose 6-phosphate ketol-isomerase (G6PI), EC 5.3.1.9
   D-Glucose 6-phosphate ⇌ beta-D-glucose 6-phosphate  (cytosol)
   Genes: WP_002516362.1 or HMPREF9205_RS01930

3. beta-D-Glucose 6-phosphate ketol-isomerase (G6PI3), EC 5.3.1.9
   beta-D-glucose 6-phosphate ⇌ D-Fructose 6-phosphate  (cytosol)
   Genes: HMPREF9205_RS01930 or WP_002516362.1

4. Phosphofructokinase (PFK), EC 2.7.1.11
   ATP + D-Fructose 6-phosphate → ADP + D-Fructose 1,6-bisphosphate + H+  (cytosol)
   Genes: 679193.4.1639_22.peg or 679193.4.1815_24.peg

5. Fructose-Bisphosphate Aldolase (FBA), EC 4.1.2.13
   D-Fructose 1,6-bisphosphate ⇌ Dihydroxyacetone phosphate + Glyceraldehyde 3-phosphate  (cytosol)
   Genes: 679193.4.67_4.peg or 679193.4.79_5.peg

6. Triose-Phosphate Isomerase (TPI), EC 5.3.1.1
   Dihydroxyacetone phosphate ⇌ Glyceraldehyde 3-phosphate  (cytosol)
   Genes: 679193.4.380_45.peg

7. Glyceraldehyde-3-Phosphate Dehydrogenase (GAPD), EC 1.2.1.12, 1.2.1.59
   Glyceraldehyde 3-phosphate + NAD+ + phosphate ⇌ 3-Phospho-D-glyceroyl phosphate + H+ + NADH  (cytosol)
   Genes: 679193.4.378_11.peg

8. Diphosphoglyceromutase (DPGM), EC 5.4.2.4
   3-Phospho-D-glyceroyl phosphate ⇌ 2,3-bisphosphonato-D-glycerate(5-) + H+  (cytosol)
   Genes: WP_002516528.1

9. Phosphoglycerate Kinase (PGK), EC 2.7.2.3
   3-Phospho-D-glycerate + ATP ⇌ 3-Phospho-D-glyceroyl phosphate + ADP  (cytosol)
   Genes: 679193.4.379_30.peg

10. Pyrophosphate--fructose 6-phosphate 1-phosphotransferase, beta subunit (EC 2.7.1.90) (PFK(ppi))
   D-Fructose 6-phosphate + Diphosphate → D-Fructose 1,6-bisphosphate + H+ + phosphate  (cytosol)
   Genes: 679193.4.651_26.peg

11. Glucose-6-Phosphate Isomerase (PGI), EC 5.3.1.9
   D-Glucose 6-phosphate ⇌ D-Fructose 6-phosphate  (cytosol)
   Genes: 679193.4.1963_27.peg

12. Phosphoglucomutase (PGMT), EC 5.4.2.2, 5.4.2.5, 5.4.2.8
   D-Glucose 1-phosphate ⇌ D-Glucose 6-phosphate  (cytosol)
   Genes: HMPREF9205_RS07645

13. Salicin 6 phosphate glucohydrolase (6PHBG2), EC 3.2.1.86
   H2O + Salicin 6-phosphate → 2-(Hydroxymethyl)phenol + beta-D-glucose 6-phosphate  (cytosol)
   Genes: (WP_002519820.1 or HMPREF9205_RS0111355 or HMPREF9205_RS07460 or WP_002547763.1) or (HMPREF9205_RS0111355 or WP_002519820.1 or WP_002547763.1 or HMPREF9205_RS07460)

14. Arbutin 6-phosphate glucohydrolase (AB6PGH), EC 3.2.1.86
   Arbutin 6-phosphate + H2O → D-Glucose 6-phosphate + Hydroquinone  (cytosol)
   Genes: WP_002519820.1 or HMPREF9205_RS0111355 or HMPREF9205_RS07460 or WP_002547763.1

15. Arbutin 6-phosphate glucohydrolase (AB6PGH2), EC 3.2.1.86
   Arbutin 6-phosphate + H2O → beta-D-glucose 6-phosphate + Hydroquinone  (cytosol)
   Genes: (WP_002519820.1 or HMPREF9205_RS0111355 or HMPREF9205_RS07460 or WP_002547763.1) or (WP_002519820.1 or HMPREF9205_RS0111355 or WP_002547763.1 or HMPREF9205_RS07460)

16. alcohol dehydrogenase (ethanol) (ALCD2x), EC 1.1.1.1, 1.1.1.71
   Ethanol + NAD+ ⇌ Acetaldehyde + H+ + NADH  (cytosol)
   Genes: (WP_002520084.1 or WP_002515577.1 or HMPREF9205_RS10190 or HMPREF9205_RS03065 or HMPREF9205_RS01740 or HMPREF9205_RS07790) or (HMPREF9205_RS07790 or HMPREF9205_RS01740 or WP_002520084.1 or WP_002515577.1 or HMPREF9205_RS10190 or HMPREF9205_RS03065)

17. Aldehyde Dehydrogenase (Acetaldehyde, NAD) (ALDD2x), EC 1.2.1.3, 1.2.1.5
   Acetaldehyde + H2O + NAD+ → Acetate + 2 H+ + NADH  (cytosol)
   Genes: WP_002516030.1

18. Acetyl Coenzyme A Synthetase (ACS), EC 6.2.1.1
   Acetate + ATP + CoA → Acetyl-CoA + AMP + Diphosphate  (cytosol)
   Genes: HMPREF9205_RS11925 or HMPREF9205_RS08550 or HMPREF9205_RS08555

19. 6-phospho-beta-glucosidase (BGLA1), EC 3.2.1.86
   6-Phospho-beta-D-glucosyl-(1,4)-D-glucose + H2O → D-Glucose 6-phosphate + D-glucose  (cytosol)
   Genes: (WP_002547763.1 or HMPREF9205_RS07460 or WP_002519820.1 or HMPREF9205_RS0111355) or (HMPREF9205_RS07460 or WP_002547763.1 or WP_002519820.1 or HMPREF9205_RS0111355)

20. aldose 1-epimerase (glucose), reversible (GALM1r), EC 5.1.3.3
   beta D-glucose ⇌ D-glucose  (cytosol)
   Genes: HMPREF9205_RS08070 or WP_002519681.1 or WP_002515534.1

21. Hexokinase (D-Glucose:ATP) (HEX1), EC 2.7.1.1, 2.7.1.2
   ATP + D-glucose → ADP + D-Glucose 6-phosphate + H+  (cytosol)
   Genes: WP_002515305.1

22. Enolase (ENO), EC 4.2.1.11
   D-Glycerate 2-phosphate ⇌ H2O + Phosphoenolpyruvate  (cytosol)
   Genes: 679193.4.2002_3.peg

23. Pyruvate Kinase (PYK), EC 2.7.1.40
   ADP + H+ + Phosphoenolpyruvate → ATP + Pyruvate  (cytosol)
   Genes: 679193.4.334_36.peg

24. Pyruvate,phosphate dikinase. (PPDK), EC 2.7.9.1
   ATP + phosphate + Pyruvate → AMP + H+ + Phosphoenolpyruvate + Diphosphate  (cytosol)
   Genes: HMPREF9205_RS10250 or WP_002519679.1

25. fructose-1-phosphate kinase (FRUK), EC 2.7.1.56
   ATP + D-Fructose 1-phosphate → ADP + D-Fructose 1,6-bisphosphate + H+  (cytosol)
   Genes: (unknown gene and (WP_002517521.1 or HMPREF9205_RS03615)) or (WP_002519720.1 or WP_002515823.1 or HMPREF9205_RS02675 or HMPREF9205_RS02245)

26. glucose-1-phosphate adenylyltransferase (GLGC), EC 2.7.7.27
   ATP + D-Glucose 1-phosphate + H+ → ADP alpha-D-glucoside(2-) + Diphosphate  (cytosol)
   Genes: (HMPREF9205_RS09665 or WP_002515129.1) and unknown gene

27. ATPD-glucose 6-phosphotransferase (HEXb), EC 2.7.1.1
   ATP + beta D-glucose → ADP + beta-D-glucose 6-phosphate + H+  (cytosol)
   Genes: WP_002515305.1

28. Bifurcating L-Lactate Dehydrogenase (LDH_L2)
   L-lactate [cytosol] + NAD+ [cytosol] → H+ [extracellular space] + NADH [cytosol] + Pyruvate [cytosol]

29. pyruvate dehydrogenase (dihydrolipoamide dehydrogenase) (PDHc), EC 1.8.1.4
   dihydrolipoamide + NAD+ → H+ + lipoamide + NADH  (cytosol)
   Genes: HMPREF9205_RS05845 or (HMPREF9205_RS07060 or HMPREF9205_RS03970)

30. 3-Phospho-D-erythronate hydro-lyase (PEHL)
   3-Phospho-D-erythronate ⇌ H2O + Phosphoenol-4-deoxy-3-tetrulosonate  (cytosol)
   Genes: WP_002515608.1 or HMPREF9205_RS08590

31. Phosphofructokinase (PFK_2), EC 2.7.1.11
   ATP + D-Tagatose 6-phosphate → ADP + H+ + D-Tagatose 1,6-biphosphate  (cytosol)
   Genes: (unknown gene and (HMPREF9205_RS03615 or WP_002517521.1)) or (WP_002519750.1 or WP_032502004.1 or HMPREF9205_RS03340) or WP_002516739.1 or (HMPREF9205_RS02245 or HMPREF9205_RS02675 or WP_002515823.1 or WP_002519720.1)

32. Phosphoglycerate Mutase (PGM), EC 5.4.2.1, 5.4.2.11, 5.4.2.12
   D-Glycerate 2-phosphate ⇌ 3-Phospho-D-glycerate  (cytosol)
   Genes: 679193.4.2195_33.peg

33. D-Glycerate-3-phosphate phosphohydrolase (GLY3PPH)
   3-Phospho-D-glycerate + H2O → D-glycerate + phosphate  (cytosol)
   Genes: HMPREF9205_RS06385

34. D-Glyceraldehyde:NAD+ Oxidoreductase Ec:1.2.1.3 (r0392)
   D-Glyceraldehyde + H2O + NAD+ ⇌ D-glycerate + 2 H+ + NADH  (cytosol)
   Genes: WP_002516030.1

Genes: HMPREF9205_RS0111355, WP_002519820.1, WP_002547763.1, HMPREF9205_RS07460, HMPREF9205_RS11925, HMPREF9205_RS08550, HMPREF9205_RS08555, WP_002520084.1, WP_002515577.1, HMPREF9205_RS10190, HMPREF9205_RS03065, HMPREF9205_RS01740, HMPREF9205_RS07790, WP_002516030.1, WP_002516528.1, 679193.4.2002_3.peg, 679193.4.67_4.peg, 679193.4.79_5.peg, WP_002517521.1, HMPREF9205_RS03615, WP_002519720.1, WP_002515823.1, HMPREF9205_RS02675, HMPREF9205_RS02245, WP_002516362.1, HMPREF9205_RS01930, HMPREF9205_RS08070, WP_002519681.1, WP_002515534.1, 679193.4.378_11.peg, HMPREF9205_RS09665, WP_002515129.1, HMPREF9205_RS06385, WP_002515305.1, HMPREF9205_RS05845, HMPREF9205_RS07060, HMPREF9205_RS03970, WP_002515608.1, HMPREF9205_RS08590, 679193.4.1639_22.peg, 679193.4.1815_24.peg, 679193.4.651_26.peg, WP_002519750.1, WP_032502004.1, HMPREF9205_RS03340, WP_002516739.1, 679193.4.1963_27.peg, 679193.4.379_30.peg, 679193.4.2195_33.peg, HMPREF9205_RS07645, HMPREF9205_RS10250, WP_002519679.1, 679193.4.334_36.peg, 679193.4.380_45.peg